A KEGG organism pathway
Organism: Kaistella jeonii (Prokaryotes > Bacteria > Bacteroidota > Kaistella) (part 5 of 6)
Projected from a reference pathway through KEGG orthologs, so not all of it need apply to this organism.

Further reactions
- L-Glutamate <=> L-Glutamine. L-Glutamine + H2O <=> L-Glutamate + Ammonia (R00256, EC 3.5.1.2, 6.3.5.5). Catalysed by glutaminase: glsA (NCTC13459_02123); carbamoyl-phosphate synthase large subunit: carB; carbamoyl-phosphate synthase small subunit: carA.
- 2-Oxoglutaramate <=> 2-Oxoglutarate. 2-Oxoglutaramate + H2O <=> 2-Oxoglutarate + Ammonia (R00269, EC 3.5.1.3). Catalysed by omega-amidase: ramA_2 (NCTC13459_02269).
- L-Glutamate <=> D-Glutamate (R00260, EC 5.1.1.3). Catalysed by glutamate racemase: racE (NCTC13459_02642).
- L-Glutamate <=> (S)-1-Pyrroline-5-carboxylate. (S)-1-Pyrroline-5-carboxylate + NAD+ + 2 H2O <=> L-Glutamate + NADH + H+ (R00707, EC 1.2.1.88). Catalysed by 1-pyrroline-5-carboxylate dehydrogenase: rocA1.
- (4R)-4-Hydroxy-2-oxoglutarate <=> L-erythro-4-Hydroxyglutamate. L-erythro-4-Hydroxyglutamate + 2-Oxoglutarate <=> (4R)-4-Hydroxy-2-oxoglutarate + L-Glutamate (R05052, EC 2.6.1.1). Catalysed by aspartate aminotransferase: NCTC13459_00637, NCTC13459_00773, aspC.
- L-erythro-4-Hydroxyglutamate <=> L-1-Pyrroline-3-hydroxy-5-carboxylate. L-1-Pyrroline-3-hydroxy-5-carboxylate + NAD+ + 2 H2O <=> L-erythro-4-Hydroxyglutamate + NADH + H+ (R04444, EC 1.2.1.88). Catalysed by 1-pyrroline-5-carboxylate dehydrogenase: rocA1.
- L-erythro-4-Hydroxyglutamate <=> L-1-Pyrroline-3-hydroxy-5-carboxylate. L-1-Pyrroline-3-hydroxy-5-carboxylate + NADP+ + 2 H2O <=> L-erythro-4-Hydroxyglutamate + NADPH + H+ (R04445, EC 1.2.1.88). Catalysed by 1-pyrroline-5-carboxylate dehydrogenase: rocA1.
- L-erythro-4-Hydroxyglutamate <=> L-4-Hydroxyglutamate semialdehyde. L-erythro-4-Hydroxyglutamate + NADH + H+ <=> L-4-Hydroxyglutamate semialdehyde + NAD+ + H2O (R05051, EC 1.2.1.88). Catalysed by 1-pyrroline-5-carboxylate dehydrogenase: rocA1.
- Glycine <=> L-2-Amino-3-oxobutanoic acid. Acetyl-CoA + Glycine <=> CoA + L-2-Amino-3-oxobutanoic acid (R00371, EC 2.3.1.29). Catalysed by glycine C-acetyltransferase: kbl_1 (NCTC13459_00175), kbl_2 (NCTC13459_00688).
- Glycine <=> L-Threonine. L-Threonine <=> Glycine + Acetaldehyde (R00751, EC 4.1.2.48). Catalysed by threonine aldolase: ltaE (NCTC13459_01893).
- L-Aspartate <=> D-Aspartate (R00491, EC 5.1.1.13). Catalysed by aspartate racemase: NCTC13459_02068.
- Acetate <=> Acetyl adenylate. ATP + Acetate <=> Diphosphate + Acetyl adenylate (R00316, EC 6.2.1.1). Catalysed by acetyl-CoA synthetase: acsA_1.
- Acetyl adenylate <=> Acetyl-CoA. Acetyl adenylate + CoA <=> AMP + Acetyl-CoA (R00236, EC 6.2.1.1). Catalysed by acetyl-CoA synthetase: acsA_1.
- Acetaldehyde <=> Acetate. Acetaldehyde + NAD+ + H2O <=> Acetate + NADH + H+ (R00710, EC 1.2.1.3). Catalysed by aldehyde dehydrogenase (NAD+): calB, aldA.
- alpha-D-Ribose 1,2-cyclic phosphate 5-phosphate <=> D-Ribose 1,5-bisphosphate. alpha-D-Ribose 1,2-cyclic phosphate 5-phosphate + H2O <=> D-Ribose 1,5-bisphosphate (R10205, EC 3.1.4.55). Catalysed by phosphoribosyl 1,2-cyclic phosphate phosphodiesterase: phnP (NCTC13459_00842).
- Pyruvate <=> Acetyl-CoA. Pyruvate + CoA + NAD+ <=> Acetyl-CoA + CO2 + NADH + H+ (R00209, EC 1.2.1.104). Catalysed by pyruvate dehydrogenase E1 component subunit alpha: acoA (NCTC13459_00743); pyruvate dehydrogenase E1 component subunit beta: bfmBAB_2 (NCTC13459_01149); dihydrolipoyl dehydrogenase: lpd, NCTC13459_00971; pyruvate dehydrogenase E2 component (dihydrolipoyllysine-residue acetyltransferase): pdhC_1 (NCTC13459_00742).
- Pyruvate <=> L-Cysteine. L-Cysteine + H2O <=> Hydrogen sulfide + Pyruvate + Ammonia (R00782, EC 4.4.1.1). Catalysed by cystathionine gamma-lyase: metC.
- L-Cystine <=> Thiocysteine. L-Cystine + H2O <=> Pyruvate + Ammonia + Thiocysteine (R02408, EC 4.4.1.1). Catalysed by cystathionine gamma-lyase: metC.
- L-Cysteate <=> 3-Sulfopyruvate. L-Cysteate + 2-Oxoglutarate <=> 3-Sulfopyruvate + L-Glutamate (R02433, EC 2.6.1.1). Catalysed by aspartate aminotransferase: NCTC13459_00637, NCTC13459_00773, aspC.
- D-Alanine <=> D-Alanyl-D-alanine. ATP + 2 D-Alanine <=> ADP + Orthophosphate + D-Alanyl-D-alanine (R01150, EC 6.3.2.4). Catalysed by D-alanine-D-alanine ligase: ddl (NCTC13459_01518).
- Pyruvate <=> Mercaptopyruvate. Mercaptopyruvate + Thioredoxin <=> Hydrogen sulfide + Pyruvate + Thioredoxin disulfide (R03105, EC 2.8.1.2). Catalysed by thiosulfate/3-mercaptopyruvate sulfurtransferase: sseA (NCTC13459_01846).
- 3-Sulfinylpyruvate <=> 3-Sulfino-L-alanine. 3-Sulfino-L-alanine + 2-Oxoglutarate <=> 3-Sulfinylpyruvate + L-Glutamate (R02619, EC 2.6.1.1). Catalysed by aspartate aminotransferase: NCTC13459_00637, NCTC13459_00773, aspC.
- L-Cysteine + [Enzyme]-cysteine <=> [Enzyme]-S-sulfanylcysteine. [Enzyme]-cysteine + L-Cysteine <=> [Enzyme]-S-sulfanylcysteine + L-Alanine (R07460, EC 2.8.1.7). Catalysed by cysteine desulfurase: iscS (NCTC13459_00145).
- Mercaptopyruvate <=> L-Cysteine. L-Cysteine + 2-Oxoglutarate <=> Mercaptopyruvate + Glutamate (R00896, EC 2.6.1.1). Catalysed by aspartate aminotransferase: NCTC13459_00637, NCTC13459_00773, aspC.
- Methylglyoxal <=> Hydroxyacetone. Methylglyoxal + NADPH + H+ <=> Hydroxyacetone + NADP+ (R02528, EC 1.1.1.-). Catalysed by NADP-dependent alcohol dehydrogenase: yqhD (NCTC13459_01048).
- Phosphoenolpyruvate <=> Pyruvate. Nucleoside triphosphate + Pyruvate <=> NDP + Phosphoenolpyruvate (R02320, EC 2.7.1.40). Catalysed by pyruvate kinase: pyk.
- Oxaloacetate <=> L-Aspartate. L-Aspartate + H2O + Oxygen <=> Oxaloacetate + Ammonia + Hydrogen peroxide (R00357, EC 1.4.3.16). Catalysed by L-aspartate oxidase: nadB.
- 2-Oxoglutarate <=> Succinyl-CoA. 2-Oxoglutarate + CoA + NAD+ <=> Succinyl-CoA + CO2 + NADH + H+ (R08549, EC 1.2.1.105). Catalysed by 2-oxoglutarate dehydrogenase E1 component: sucA; dihydrolipoyl dehydrogenase: lpd, NCTC13459_00971; 2-oxoglutarate dehydrogenase E2 component (dihydrolipoamide succinyltransferase): sucB, pdhC_2.
- D-Glutamate <=> D-Glutamine. D-Glutamine + H2O <=> D-Glutamate + Ammonia (R01579, EC 3.5.1.2). Catalysed by glutaminase: glsA.
- 2-Hydroxy-2,4-pentadienoate <=> 2-Hydroxy-6-oxonona-2,4-diene-1,9-dioate. 2-Hydroxy-2,4-pentadienoate + Succinate <=> 2-Hydroxy-6-oxonona-2,4-diene-1,9-dioate + H2O (R02603, EC 3.7.1.14). Catalysed by 2-hydroxy-6-oxonona-2,4-dienedioate hydrolase: mhpC.
- (S)-Methylmalonate semialdehyde <=> Methylmalonate. (S)-Methylmalonate semialdehyde + NAD+ + H2O <=> Methylmalonate + NADH + H+ (R03869, EC 1.2.1.3). Catalysed by aldehyde dehydrogenase (NAD+): calB, aldA.
- Phenylpyruvate <=> 2-Hydroxyphenylacetate. Phenylpyruvate + Oxygen <=> 2-Hydroxyphenylacetate + CO2 (R01372, EC 1.13.11.27). Catalysed by 4-hydroxyphenylpyruvate dioxygenase: hpd.
- 2-Phenylacetamide <=> Phenylacetic acid. 2-Phenylacetamide + H2O <=> Phenylacetic acid + Ammonia (R02540, EC 3.5.1.4). Catalysed by amidase: gatA (NCTC13459_00230).
- L-Phenylalanine <=> Phenethylamine. L-Phenylalanine <=> Phenethylamine + CO2 (R00699, EC 4.1.1.28). Catalysed by aromatic-L-amino-acid/L-tryptophan decarboxylase: ddc.
- Mandelonitrile <=> Prunasin. Prunasin + H2O <=> Mandelonitrile + D-Glucose (R02558, EC 3.2.1.21). Catalysed by beta-glucosidase: bglX (NCTC13459_00895).
- Prunasin <=> Amygdalin. Prunasin + D-Glucose <=> Amygdalin + H2O (R02985, EC 3.2.1.21). Catalysed by beta-glucosidase: bglX.
- Quercetin <=> Isoquercitrin. Isoquercitrin + H2O <=> Quercetin + beta-D-Glucose (R13065, EC 3.2.1.21). Catalysed by beta-glucosidase: bglX.
- Itaconate <=> Itaconyl-CoA. ATP + Itaconate + CoA <=> ADP + Orthophosphate + Itaconyl-CoA (R02404, EC 6.2.1.5). Catalysed by succinyl-CoA synthetase alpha subunit: sucD; succinyl-CoA synthetase beta subunit: sucC.
- GTP <=> Guanosine 3'-diphosphate 5'-triphosphate. ATP + GTP <=> AMP + Guanosine 3'-diphosphate 5'-triphosphate (R00429, EC 2.7.6.5). Catalysed by GTP diphosphokinase / guanosine-3',5'-bis(diphosphate) 3'-diphosphatase: spoT (NCTC13459_00916).
- Guanosine 3'-diphosphate 5'-triphosphate <=> Guanosine 3',5'-bis(diphosphate). Guanosine 3'-diphosphate 5'-triphosphate + H2O <=> Guanosine 3',5'-bis(diphosphate) + Orthophosphate (R03409, EC 3.6.1.11, 3.6.1.40). Catalysed by exopolyphosphatase / guanosine-5'-triphosphate,3'-diphosphate pyrophosphatase: gppA (NCTC13459_01355).
- Guanosine 3',5'-bis(diphosphate) <=> GDP. Guanosine 3',5'-bis(diphosphate) + H2O <=> GDP + Diphosphate (R00336, EC 3.1.7.2). Catalysed by GTP diphosphokinase / guanosine-3',5'-bis(diphosphate) 3'-diphosphatase: spoT.
- GDP <=> GTP. GTP + Pyruvate <=> GDP + Phosphoenolpyruvate (R00430, EC 2.7.1.40). Catalysed by pyruvate kinase: pyk.
- GTP <=> 3',5'-Cyclic GMP. GTP <=> 3',5'-Cyclic GMP + Diphosphate (R00434, EC 4.6.1.1). Catalysed by adenylate cyclase: NCTC13459_01275, NCTC13459_01718.
- Guanine <=> GMP. GMP + Diphosphate <=> Guanine + 5-Phospho-alpha-D-ribose 1-diphosphate (R01229, EC 2.4.2.8). Catalysed by hypoxanthine phosphoribosyltransferase: hpt (NCTC13459_00125).
- Xanthine <=> Xanthosine 5'-phosphate. Xanthosine 5'-phosphate + Diphosphate <=> Xanthine + 5-Phospho-alpha-D-ribose 1-diphosphate (R02142, EC 2.4.2.8). Catalysed by hypoxanthine phosphoribosyltransferase: hpt.
- Xanthosine 5'-phosphate <=> Xanthosine. Xanthosine 5'-phosphate + H2O <=> Xanthosine + Orthophosphate (R02719, EC 3.1.3.5). Catalysed by 5'-nucleotidase: yfkN_2; 5'/3'-nucleotidase: surE.
- Xanthosine <=> Xanthine. Xanthosine + Orthophosphate <=> Xanthine + alpha-D-Ribose 1-phosphate (R02297, EC 2.4.2.1). Catalysed by purine-nucleoside phosphorylase: punA; purine-nucleoside phosphorylase: deoD.
- dGTP <=> dGMP. dGTP + H2O <=> dGMP + Diphosphate (R01855, EC 3.6.1.-). Catalysed by XTP/dITP diphosphohydrolase: NCTC13459_00944.
- dGTP <=> Deoxyguanosine. dGTP + H2O <=> Deoxyguanosine + Triphosphate (R01856, EC 3.1.5.1). Catalysed by dGTPase: dgt (NCTC13459_00397).
- Deoxyguanosine <=> dGMP. dGMP + H2O <=> Deoxyguanosine + Orthophosphate (R01968, EC 3.1.3.5). Catalysed by 5'-nucleotidase: yfkN_2; 5'/3'-nucleotidase: surE.
- Deoxyguanosine <=> Guanine. Deoxyguanosine + Orthophosphate <=> Guanine + 2-Deoxy-D-ribose 1-phosphate (R01969, EC 2.4.2.1). Catalysed by purine-nucleoside phosphorylase: punA; purine-nucleoside phosphorylase: deoD.
- Dihydrofolate <=> Folate. Dihydrofolate + NAD+ <=> Folate + NADH + H+ (R02235, EC 1.5.1.3). Catalysed by dihydrofolate reductase: dhfrIII.
- Folate <=> Tetrahydrofolate. Tetrahydrofolate + 2 NAD+ <=> Folate + 2 NADH + 2 H+ (R00937, EC 1.5.1.3). Catalysed by dihydrofolate reductase: dhfrIII.
- Folinic acid <=> 5,10-Methenyltetrahydrofolate. ATP + Folinic acid + H+ <=> ADP + Orthophosphate + 5,10-Methenyltetrahydrofolate (R02301, EC 6.3.3.2). Catalysed by 5-formyltetrahydrofolate cyclo-ligase: yqgN (NCTC13459_01649).
- Tetrahydrofolate <=> 10-Formyltetrahydrofolate. L-Methionyl-tRNA + 10-Formyltetrahydrofolate <=> Tetrahydrofolate + N-Formylmethionyl-tRNA (R03940, EC 2.1.2.9). Catalysed by methionyl-tRNA formyltransferase: fmt (NCTC13459_01492).
- Tetrahydrofolate <=> 5,10-Methenyltetrahydrofolate. 5'-Phosphoribosylglycinamide + 5,10-Methenyltetrahydrofolate + H2O <=> 5'-Phosphoribosyl-N-formylglycinamide + Tetrahydrofolate (R04326, EC 2.1.2.2). Catalysed by phosphoribosylglycinamide formyltransferase 1: purN.
- Folate <=> Tetrahydrofolate. Tetrahydrofolate + 2 NADP+ <=> Folate + 2 NADPH + 2 H+ (R00940, EC 1.5.1.3). Catalysed by dihydrofolate reductase: dhfrIII.
- Dihydrofolate <=> Folate. Dihydrofolate + NADP+ <=> Folate + NADPH + H+ (R02236, EC 1.5.1.3). Catalysed by dihydrofolate reductase: dhfrIII.
- Thiosulfate <=> Sulfite. Thiosulfate + Cyanide ion <=> Sulfite + Thiocyanate (R01931, EC 2.8.1.1). Catalysed by thiosulfate/3-mercaptopyruvate sulfurtransferase: sseA; thiosulfate sulfurtransferase: pspE_1 (NCTC13459_00079), pspE_2 (NCTC13459_00823), pspE_3 (NCTC13459_02261), NCTC13459_02266.
- Adenosine <=> Adenine. Adenosine + Orthophosphate <=> Adenine + alpha-D-Ribose 1-phosphate (R01561, EC 2.4.2.1). Catalysed by purine-nucleoside phosphorylase: punA; purine-nucleoside phosphorylase: deoD.
- AMP <=> Adenine. AMP + Diphosphate <=> Adenine + 5-Phospho-alpha-D-ribose 1-diphosphate (R00190, EC 2.4.2.7). Catalysed by adenine phosphoribosyltransferase: apt (NCTC13459_01902).
- ATP <=> 3',5'-Cyclic AMP. ATP <=> 3',5'-Cyclic AMP + Diphosphate (R00089, EC 4.6.1.1). Catalysed by adenylate cyclase: NCTC13459_01275, NCTC13459_01718.
- dATP <=> dADP. dATP + Pyruvate <=> dADP + Phosphoenolpyruvate (R01138, EC 2.7.1.40). Catalysed by pyruvate kinase: pyk.
- dADP <=> dAMP. ATP + dAMP <=> ADP + dADP (R01547, EC 2.7.4.3). Catalysed by adenylate kinase: adk.
- dAMP <=> Deoxyadenosine. dAMP + H2O <=> Deoxyadenosine + Orthophosphate (R02088, EC 3.1.3.5). Catalysed by 5'-nucleotidase: yfkN_2; 5'/3'-nucleotidase: surE.
- Deoxyadenosine <=> Adenine. Deoxyadenosine + Orthophosphate <=> Adenine + 2-Deoxy-D-ribose 1-phosphate (R02557, EC 2.4.2.1). Catalysed by purine-nucleoside phosphorylase: punA; purine-nucleoside phosphorylase: deoD.
- dAMP <=> Deoxyadenosine. ATP + Deoxyadenosine <=> ADP + dAMP (R02089, EC 2.7.1.76). Catalysed by deoxyadenosine/deoxycytidine kinase: dck (NCTC13459_00907).
- L-Methionine <=> Methanethiol. L-Methionine + H2O <=> Methanethiol + Ammonia + 2-Oxobutanoate (R00654, EC 4.4.1.11). Catalysed by methionine-gamma-lyase: mdeA (NCTC13459_01272).
- L-Methionine <=> L-Methionine S-oxide. L-Methionine + Thioredoxin disulfide + H2O <=> L-Methionine S-oxide + Thioredoxin (R02025, EC 1.8.4.14). Catalysed by L-methionine (R)-S-oxide reductase: msrC (NCTC13459_00844).
- Cob(I)yrinate a,c diamide <=> Adenosyl cobyrinate a,c diamide. Cob(I)yrinate a,c diamide + ATP <=> Adenosyl cobyrinate a,c diamide + Triphosphate (R05220, EC 2.5.1.17). Catalysed by cob(I)alamin adenosyltransferase: yvqK.
- 1-(5'-Phosphoribosyl)-5-amino-4-imidazolecarboxamide <=> 5-Amino-4-imidazolecarboxyamide. 1-(5'-Phosphoribosyl)-5-amino-4-imidazolecarboxamide + Diphosphate <=> 5-Amino-4-imidazolecarboxyamide + 5-Phospho-alpha-D-ribose 1-diphosphate (R04378, EC 2.4.2.7). Catalysed by adenine phosphoribosyltransferase: apt.
- Hypoxanthine <=> Adenine. Adenine + H2O <=> Hypoxanthine + Ammonia (R01244, EC 3.5.4.2). Catalysed by adenine deaminase: NCTC13459_00685.
- Hypoxanthine <=> Deoxyinosine. Deoxyinosine + Orthophosphate <=> Hypoxanthine + 2-Deoxy-D-ribose 1-phosphate (R02748, EC 2.4.2.1). Catalysed by purine-nucleoside phosphorylase: punA; purine-nucleoside phosphorylase: deoD.
- IMP <=> Hypoxanthine. IMP + Diphosphate <=> Hypoxanthine + 5-Phospho-alpha-D-ribose 1-diphosphate (R01132, EC 2.4.2.8). Catalysed by hypoxanthine phosphoribosyltransferase: hpt.
- IMP <=> GMP. IMP + Ammonia + NADP+ <=> GMP + NADPH + H+ (R01134, EC 1.7.1.7). Catalysed by GMP reductase: guaC (NCTC13459_02069).
- Dimethylallyl diphosphate <=> tRNA containing 6-isopentenyladenosine. Dimethylallyl diphosphate + tRNA adenine <=> Diphosphate + tRNA containing 6-isopentenyladenosine (R01122, EC 2.5.1.75). Catalysed by tRNA dimethylallyltransferase: miaA (NCTC13459_02617).
- 3-Methyl-2-oxobutanoic acid <=> [Dihydrolipoyllysine-residue (2-methylpropanoyl)transferase] S-(2-methylpropanoyl)dihydrolipoyllysine. 3-Methyl-2-oxobutanoic acid + Enzyme N6-(lipoyl)lysine <=> [Dihydrolipoyllysine-residue (2-methylpropanoyl)transferase] S-(2-methylpropanoyl)dihydrolipoyllysine + CO2 (R01701, EC 1.2.4.4). Catalysed by 2-oxoisovalerate dehydrogenase E1 component: bfmBAB_1.
- 2-Oxobutanoate <=> 2-(alpha-Hydroxypropyl)thiamine diphosphate. 2-Oxobutanoate + Thiamin diphosphate <=> 2-(alpha-Hydroxypropyl)thiamine diphosphate + CO2 (R10996, EC 1.2.4.4). Catalysed by 2-oxoisovalerate dehydrogenase E1 component: bfmBAB_1.
- 2-(alpha-Hydroxypropyl)thiamine diphosphate <=> Enzyme N6-(S-propyldihydrolipoyl)lysine. 2-(alpha-Hydroxypropyl)thiamine diphosphate + Enzyme N6-(lipoyl)lysine <=> Enzyme N6-(S-propyldihydrolipoyl)lysine + Thiamin diphosphate (R10997, EC 1.2.4.4). Catalysed by 2-oxoisovalerate dehydrogenase E1 component: bfmBAB_1.
- (S)-3-Methyl-2-oxopentanoic acid <=> [Dihydrolipoyllysine-residue (2-methylpropanoyl)transferase] S-(2-methylbutanoyl)dihydrolipoyllysine. (S)-3-Methyl-2-oxopentanoic acid + Enzyme N6-(lipoyl)lysine <=> [Dihydrolipoyllysine-residue (2-methylpropanoyl)transferase] S-(2-methylbutanoyl)dihydrolipoyllysine + CO2 (R04225, EC 1.2.4.4). Catalysed by 2-oxoisovalerate dehydrogenase E1 component: bfmBAB_1.
- D-Fructose 1-phosphate <=> Glycerone phosphate. D-Fructose 1-phosphate <=> Glycerone phosphate + D-Glyceraldehyde (R02568, EC 4.1.2.13). Catalysed by fructose-bisphosphate aldolase, class I: fda; fructose-bisphosphate aldolase, class II: fbaA.
- beta-D-Glucose <=> beta-D-Glucose 6-phosphate. ATP + beta-D-Glucose <=> ADP + beta-D-Glucose 6-phosphate (R01600, EC 2.7.1.2). Catalysed by glucokinase: glk_1, glk_2; glucokinase: glcK.
- alpha-D-Glucose <=> Dextrin. Dextrin + H2O <=> D-Glucose + Dextrin (R01791, EC 3.2.1.3). Catalysed by glucan 1,4-alpha-glucosidase: NCTC13459_00012.
- CTP <=> CMP. CTP + H2O <=> CMP + Diphosphate (R00515, EC 3.6.1.-). Catalysed by nucleoside triphosphate pyrophosphatase: maf (NCTC13459_02043).
- CMP <=> Cytidine. CMP + H2O <=> Cytidine + Orthophosphate (R00511, EC 3.1.3.5). Catalysed by 5'-nucleotidase: yfkN_2; 5'/3'-nucleotidase: surE.
- Cytidine <=> Uridine. Cytidine + H2O <=> Uridine + Ammonia (R01878, EC 3.5.4.5). Catalysed by cytidine deaminase: cdd (NCTC13459_01356).
- CMP <=> Cytidine. ATP + Cytidine <=> ADP + CMP (R00513, EC 2.7.1.48). Catalysed by uridine kinase: udk (NCTC13459_00364).
- CMP <=> Cytidine. UTP + Cytidine <=> UDP + CMP (R00516). Catalysed by uridine kinase: udk.
- CMP <=> Cytidine. GTP + Cytidine <=> GDP + CMP (R00517, EC 2.7.1.48). Catalysed by uridine kinase: udk.
- CMP <=> Cytidine. dATP + Cytidine <=> dADP + CMP (R01548). Catalysed by uridine kinase: udk.
- CMP <=> Cytidine. dGTP + Cytidine <=> dGDP + CMP (R02091). Catalysed by uridine kinase: udk.
- CMP <=> Cytidine. dCTP + Cytidine <=> dCDP + CMP (R02371). Catalysed by uridine kinase: udk.
- CMP <=> Cytidine. dUTP + Cytidine <=> dUDP + CMP (R02372). Catalysed by uridine kinase: udk.
- CDP <=> CMP. ATP + CMP <=> ADP + CDP (R00512, EC 2.7.4.25). Catalysed by CMP/dCMP kinase: cmk (NCTC13459_00701).
- dUMP <=> dCMP. dCMP + H2O <=> dUMP + Ammonia (R01663, EC 3.5.4.12). Catalysed by dCMP deaminase: NCTC13459_02348.
- L-Serine <=> Dehydroalanine. L-Serine <=> Dehydroalanine + H2O (R00590, EC 4.3.1.17). Catalysed by L-serine dehydratase: tdcG.
- L-Serine <=> L-Cysteine. L-Serine + Hydrogen sulfide <=> L-Cysteine + H2O (R00891, EC 4.2.1.22). Catalysed by cystathionine beta-synthase: cbs_1, cbs_2.
- L-Serine <=> 5,10-Methylenetetrahydromethanopterin. L-Serine + 5,6,7,8-Tetrahydromethanopterin <=> 5,10-Methylenetetrahydromethanopterin + Glycine + H2O (R09099, EC 2.1.2.1). Catalysed by glycine hydroxymethyltransferase: glyA2.
- Chitin <=> N-Acetyl-D-glucosamine. Chitin + H2O <=> N-Acetyl-D-glucosamine + Chitin (R01206, EC 3.2.1.14). Catalysed by basic endochitinase B: NCTC13459_01223.
- N-Acetyl-D-glucosamine <=> N-Acetyl-alpha-D-glucosamine 1-phosphate. N-Acetyl-D-glucosamine + ATP <=> N-Acetyl-alpha-D-glucosamine 1-phosphate + ADP (R08968, EC 2.7.1.162, 2.7.1.-). Catalysed by N-acetylmuramate 1-kinase: NCTC13459_01854.
- Chitin <=> Chitobiose. Chitin + H2O <=> Chitobiose + Chitin (R02334, EC 3.2.1.14). Catalysed by basic endochitinase B: NCTC13459_01223.
- Chitobiose <=> N-Acetyl-D-glucosamine. Chitobiose + H2O <=> 2 N-Acetyl-D-glucosamine (R00022, EC 3.2.1.52). Catalysed by beta-N-acetylhexosaminidase: ybbD (NCTC13459_02405).
- Uroporphyrinogen I <=> Coproporphyrinogen I. Uroporphyrinogen I <=> Coproporphyrinogen I + 4 CO2 (R04972, EC 4.1.1.37). Catalysed by uroporphyrinogen decarboxylase: hemE.
- Protoporphyrin <=> Magnesium protoporphyrin. ATP + Protoporphyrin + Magnesium cation + H2O <=> ADP + Orthophosphate + Magnesium protoporphyrin + 2 H+ (R03877, EC 6.6.1.1). Catalysed by magnesium chelatase subunit I: NCTC13459_01239.
- Hydroxyproline <=> L-1-Pyrroline-3-hydroxy-5-carboxylate. Hydroxyproline + NAD+ <=> L-1-Pyrroline-3-hydroxy-5-carboxylate + NADH + H+ (R03291, EC 1.5.1.2). Catalysed by pyrroline-5-carboxylate reductase: proC.
- Hydroxyproline <=> L-1-Pyrroline-3-hydroxy-5-carboxylate. Hydroxyproline + NADP+ <=> L-1-Pyrroline-3-hydroxy-5-carboxylate + NADPH + H+ (R03293, EC 1.5.1.2). Catalysed by pyrroline-5-carboxylate reductase: proC.
- alpha-D-Ribose 1-phosphate <=> D-Ribose 5-phosphate (R01057, EC 5.4.2.2). Catalysed by phosphoglucomutase: pgcA.
- UMP <=> UTP. UTP + H2O <=> UMP + Diphosphate (R00662, EC 3.6.1.-). Catalysed by nucleoside triphosphate pyrophosphatase: maf.
- UMP <=> Uridine. UMP + H2O <=> Uridine + Orthophosphate (R00963, EC 3.1.3.5). Catalysed by 5'-nucleotidase: yfkN_2; 5'/3'-nucleotidase: surE.
- UMP <=> Uracil. UMP + Diphosphate <=> Uracil + 5-Phospho-alpha-D-ribose 1-diphosphate (R00966, EC 2.4.2.9). Catalysed by uracil phosphoribosyltransferase: upp (NCTC13459_01180).
- UMP <=> Uridine. UTP + Uridine <=> UDP + UMP (R00967). Catalysed by uridine kinase: udk.
- UMP <=> Uridine. GTP + Uridine <=> GDP + UMP (R00968, EC 2.7.1.48). Catalysed by uridine kinase: udk.
- UMP <=> Uridine. ITP + Uridine <=> IDP + UMP (R00970). Catalysed by uridine kinase: udk.
- UMP <=> Uridine. dGTP + Uridine <=> dGDP + UMP (R01880). Catalysed by uridine kinase: udk.
- UMP <=> Uridine. dTTP + Uridine <=> dTDP + UMP (R02097). Catalysed by uridine kinase: udk.
- UMP <=> Uridine. dCTP + Uridine <=> dCDP + UMP (R02327). Catalysed by uridine kinase: udk.
- UMP <=> Uridine. dUTP + Uridine <=> dUDP + UMP (R02332). Catalysed by uridine kinase: udk.
- Thiamin diphosphate <=> Thiamin monophosphate. Thiamin diphosphate + H2O <=> Thiamin monophosphate + Orthophosphate (R00615, EC 3.6.1.-). Catalysed by ribosome biogenesis GTPase / thiamine phosphate phosphatase: rsgA.
- Thiamin diphosphate <=> Thiamin triphosphate. Thiamin diphosphate + ADP <=> Thiamin triphosphate + AMP (R11319, EC 2.7.4.3). Catalysed by adenylate kinase: adk.
- 2-Polyprenyl-6-methoxy-1,4-benzoquinone <=> 2-Polyprenyl-3-methyl-6-methoxy-1,4-benzoquinone. 2-Polyprenyl-6-methoxy-1,4-benzoquinone + S-Adenosyl-L-methionine <=> 2-Polyprenyl-3-methyl-6-methoxy-1,4-benzoquinone + S-Adenosyl-L-homocysteine (R08774). Catalysed by demethylmenaquinone methyltransferase / 2-methoxy-6-polyprenyl-1,4-benzoquinol methylase: ubiE_2.
- Links Ubiquinol and Ubiquinone. 2 Ubiquinol + Oxygen + 4 H+ <=> 2 Ubiquinone + 2 H2O + 4 H+ (R11325, EC 7.1.1.7). Catalysed by cytochrome bd ubiquinol oxidase subunit I: cydA (NCTC13459_00253); cytochrome bd ubiquinol oxidase subunit II: appB (NCTC13459_00254).
- meso-2,6-Diaminoheptanedioate <=> UDP-N-acetylmuramoyl-L-alanyl-gamma-D-glutamyl-meso-2,6-diaminopimelate. ATP + UDP-N-acetylmuramoyl-L-alanyl-D-glutamate + meso-2,6-Diaminoheptanedioate <=> ADP + Orthophosphate + UDP-N-acetylmuramoyl-L-alanyl-gamma-D-glutamyl-meso-2,6-diaminopimelate (R02788, EC 6.3.2.13). Catalysed by UDP-N-acetylmuramoyl-L-alanyl-D-glutamate--2,6-diaminopimelate ligase: murE (NCTC13459_01987).
- UDP-N-acetylmuramoyl-L-alanyl-gamma-D-glutamyl-meso-2,6-diaminopimelate <=> UDP-N-acetylmuramoyl-L-alanyl-D-glutamyl-6-carboxy-L-lysyl-D-alanyl-D-alanine. ATP + UDP-N-acetylmuramoyl-L-alanyl-gamma-D-glutamyl-meso-2,6-diaminopimelate + D-Alanyl-D-alanine <=> ADP + Orthophosphate + UDP-N-acetylmuramoyl-L-alanyl-D-glutamyl-6-carboxy-L-lysyl-D-alanyl-D-alanine (R04617, EC 6.3.2.10). Catalysed by Alr-MurF fusion protein: alr (NCTC13459_02059); UDP-N-acetylmuramoyl-tripeptide--D-alanyl-D-alanine ligase: murF (NCTC13459_00038).
- UDP-N-acetylmuramoyl-L-alanyl-D-glutamyl-6-carboxy-L-lysyl-D-alanyl-D-alanine <=> Undecaprenyl-diphospho-N-acetylmuramoyl-L-alanyl-D-glutamyl-meso-2,6-diaminopimeloyl-D-alanyl-D-alanine. UDP-N-acetylmuramoyl-L-alanyl-D-glutamyl-6-carboxy-L-lysyl-D-alanyl-D-alanine + di-trans,poly-cis-Undecaprenyl phosphate <=> UMP + Undecaprenyl-diphospho-N-acetylmuramoyl-L-alanyl-D-glutamyl-meso-2,6-diaminopimeloyl-D-alanyl-D-alanine (R05630, EC 2.7.8.13). Catalysed by phospho-N-acetylmuramoyl-pentapeptide-transferase: mraY (NCTC13459_01988).
- Undecaprenyl-diphospho-N-acetylmuramoyl-L-alanyl-D-glutamyl-meso-2,6-diaminopimeloyl-D-alanyl-D-alanine <=> Undecaprenyl-diphospho-N-acetylmuramoyl-(N-acetylglucosamine)-L-alanyl-D-glutamyl-meso-2,6-diaminopimeloyl-D-alanyl-D-alanine. Undecaprenyl-diphospho-N-acetylmuramoyl-L-alanyl-D-glutamyl-meso-2,6-diaminopimeloyl-D-alanyl-D-alanine + UDP-N-acetyl-alpha-D-glucosamine <=> Undecaprenyl-diphospho-N-acetylmuramoyl-(N-acetylglucosamine)-L-alanyl-D-glutamyl-meso-2,6-diaminopimeloyl-D-alanyl-D-alanine + UDP (R05032, EC 2.4.1.227). Catalysed by UDP-N-acetylglucosamine--N-acetylmuramyl-(pentapeptide) pyrophosphoryl-undecaprenol N-acetylglucosamine transferase: murG (NCTC13459_01991).
- Cellobiose <=> D-Glucose. Cellobiose + H2O <=> 2 D-Glucose (R00306, EC 3.2.1.21). Catalysed by beta-glucosidase: bglX.
- Cellodextrin <=> Cellobiose. Cellodextrin + (n-2) H2O <=> (n-2) D-Glucose + Cellobiose (R02887, EC 3.2.1.21). Catalysed by beta-glucosidase: bglX.
- beta-D-Glucoside <=> D-Glucose. beta-D-Glucoside + H2O <=> D-Glucose + ROH (R03527, EC 3.2.1.21). Catalysed by beta-glucosidase: bglX.
- D-Glucuronolactone <=> D-Glucarate. D-Glucuronolactone + NAD+ + 2 H2O <=> D-Glucarate + NADH + H+ (R02957, EC 1.2.1.3). Catalysed by aldehyde dehydrogenase (NAD+): calB, aldA.
- O-Succinyl-L-homoserine <=> L-Homocysteine. O-Succinyl-L-homoserine + Hydrogen sulfide <=> L-Homocysteine + Succinate (R01288, EC 2.5.1.-). Catalysed by O-succinylhomoserine sulfhydrylase: metZ (NCTC13459_01668).
- Toluate <=> cis-1,2-Dihydroxy-4-methylcyclohexa-3,5-diene-1-carboxylate. Toluate + Oxygen + NADPH + H+ <=> cis-1,2-Dihydroxy-4-methylcyclohexa-3,5-diene-1-carboxylate + NADP+ (R05291, EC 1.14.12.-). Catalysed by benzoate/toluate 1,2-dioxygenase reductase component: benC.
- Indole-3-acetaldehyde <=> Indole-3-acetate. Indole-3-acetaldehyde + NAD+ + H2O <=> Indole-3-acetate + NADH + H+ (R02678, EC 1.2.1.3). Catalysed by aldehyde dehydrogenase (NAD+): calB, aldA.
- (Indol-3-yl)acetamide <=> Indole-3-acetate. (Indol-3-yl)acetamide + H2O <=> Indole-3-acetate + Ammonia (R03096, EC 3.5.1.4). Catalysed by amidase: gatA.
- Phenylacetyl-CoA <=> Phenylacetic acid. Phenylacetyl-CoA + H2O <=> Phenylacetic acid + CoA (R09840, EC 3.1.2.-). Catalysed by acyl-CoA thioesterase: paaI (NCTC13459_01538).
- 3-Hydroxyanthranilate <=> Cinnavalininate. 2 3-Hydroxyanthranilate + 4 Oxygen <=> Cinnavalininate + 2 Superoxide + 2 Hydrogen peroxide + 2 H+ (R02670, EC 1.11.1.6). Catalysed by catalase: katE (NCTC13459_01359), katA_1 (NCTC13459_02350), katA_2 (NCTC13459_03080).
- Nicotinate D-ribonucleotide <=> Nicotinate. Nicotinate D-ribonucleotide + Diphosphate + ADP + Orthophosphate <=> Nicotinate + 5-Phospho-alpha-D-ribose 1-diphosphate + ATP + H2O + H+ (R01724, EC 6.3.4.21). Catalysed by nicotinate phosphoribosyltransferase: pncB2 (NCTC13459_01641).
- Nicotinate <=> Nicotinamide. Nicotinamide + H2O <=> Nicotinate + Ammonia (R01268, EC 3.5.1.19). Catalysed by nicotinamidase/pyrazinamidase: NCTC13459_00754.
- Nicotinate D-ribonucleotide <=> Nicotinate D-ribonucleoside. Nicotinate D-ribonucleotide + H2O <=> Nicotinate D-ribonucleoside + Orthophosphate (R03346, EC 3.1.3.5). Catalysed by 5'-nucleotidase: yfkN_2; 5'/3'-nucleotidase: surE.
- Nicotinate D-ribonucleoside <=> Nicotinate. Nicotinate D-ribonucleoside + Orthophosphate <=> Nicotinate + alpha-D-Ribose 1-phosphate + H+ (R02295, EC 2.4.2.1). Catalysed by purine-nucleoside phosphorylase: punA; purine-nucleoside phosphorylase: deoD.
- NAD+ <=> NADP+. ATP + NAD+ <=> ADP + NADP+ (R00104, EC 2.7.1.23). Catalysed by NAD+ kinase: ppnK (NCTC13459_01959).
- NAD+ <=> Nicotinamide. NAD+ + Histone N6-acetyl-L-lysine + H2O <=> Nicotinamide + Histone-L-lysine + O-Acetyl-ADP-ribose + H+ (R10633, EC 2.3.1.286). Catalysed by NAD-dependent protein deacetylase/lipoamidase: cobB (NCTC13459_00662).
- NAD+ <=> Nicotinamide. NAD+ + Protein N6-acetyl-L-lysine + H2O <=> Nicotinamide + Protein lysine + O-Acetyl-ADP-ribose + H+ (R10634, EC 2.3.1.286). Catalysed by NAD-dependent protein deacetylase/lipoamidase: cobB.
- dGDP <=> dGTP. dGTP + Pyruvate <=> dGDP + Phosphoenolpyruvate (R01858, EC 2.7.1.40). Catalysed by pyruvate kinase: pyk.
- dGDP <=> dGMP. ATP + dGMP <=> ADP + dGDP (R02090, EC 2.7.4.8). Catalysed by guanylate kinase: gmk.
- dCDP <=> dCMP. ATP + dCMP <=> ADP + dCDP (R01665, EC 2.7.4.25). Catalysed by CMP/dCMP kinase: cmk.
- Links Enzyme N6-(lipoyl)lysine + 4-Methyl-2-oxopentanoate and [Dihydrolipoyllysine-residue (2-methylpropanoyl)transferase] S-(3-methylbutanoyl)dihydrolipoyllysine. 4-Methyl-2-oxopentanoate + Enzyme N6-(lipoyl)lysine <=> [Dihydrolipoyllysine-residue (2-methylpropanoyl)transferase] S-(3-methylbutanoyl)dihydrolipoyllysine + CO2 (R01702, EC 1.2.4.4). Catalysed by 2-oxoisovalerate dehydrogenase E1 component: bfmBAB_1.
- L-Alanine <=> Pyruvate. L-Alanine + NAD+ + H2O <=> Pyruvate + Ammonia + NADH + H+ (R00396, EC 1.4.1.1). Catalysed by alanine dehydrogenase: ald2 (NCTC13459_00812).
- L-Alanine <=> D-Alanine (R00401, EC 5.1.1.1). Catalysed by Alr-MurF fusion protein: alr.
- (1R,6S)-1,6-Dihydroxycyclohexa-2,4-diene-1-carboxylate <=> Benzoate. Benzoate + NADPH + H+ + Oxygen <=> (1R,6S)-1,6-Dihydroxycyclohexa-2,4-diene-1-carboxylate + NADP+ (R05622, EC 1.14.12.10). Catalysed by benzoate/toluate 1,2-dioxygenase reductase component: benC.
- 4-Guanidinobutanamide <=> 4-Guanidinobutanoate. 4-Guanidinobutanamide + H2O <=> 4-Guanidinobutanoate + Ammonia (R03180, EC 3.5.1.4). Catalysed by amidase: gatA.

Name of this pathway: Metabolic pathways - Kaistella jeonii
KEGG pathway cjg01100
